AGORA2 Streptococcus agalactiae CCUG 44110: Pyrimidine catabolism
Organism: Streptococcus agalactiae CCUG 44110
14 reactions and 14 genes.

1. ATP:2-deoxy-5-hydroxymethylcytidine-5-diphosphate phosphotransferase
   2-Deoxy-5-hydroxymethylcytidine-5-diphosphate + ATP <-> 2-Deoxy-5-hydroxymethylcytidine-5-triphosphate + ADP  (cytosol)
   Genes: ndk [WP_000438313.1]

2. dCMP deaminase irreversible
   dCMP + H2O + H+ -> dUMP + Ammonium  (cytosol)
   Genes: SAG0072_RS114885

3. 5-Nucleotidase (dUMP), EC 3.1.3.5, 3.1.3.89
   dUMP + H2O -> Deoxyuridine + phosphate  (cytosol)
   Genes: SAG0072_RS116810

4. dCTP aminohydrolase (dUMP-forming)
   dCTP + 2 H2O -> dUMP + Ammonium + Diphosphate  (cytosol)
   Genes: SAG0072_RS111455 or WP_000526762.1

5. DUTP Diphosphatase, EC 3.6.1.-, 3.6.1.23, 3.6.1.9
   dUTP + H2O -> dUMP + H+ + Diphosphate  (cytosol)
   Genes: (QOR44_RS00815 [WP_000049182.1] or SAG0072_RS113310) or (WP_000905327.1 or SAG0072_RS113440)

6. 5-Nucleotidase (UMP), EC 3.1.3.5
   H2O + UMP -> phosphate + Uridine  (cytosol)
   Genes: SAG0072_RS116810

7. Pyrimidine-Nucleoside Phosphorylase (Uracil), EC 2.4.2.2, 2.4.2.3
   phosphate + Uridine <-> alpha-D-Ribose 1-phosphate + uracil  (cytosol)
   Genes: udp [WP_001182060.1] or SAG0072_RS120160 or SAG0072_RS120265

8. 5-Nucleotidase (dCMP), EC 3.1.3.5, 3.1.3.89
   dCMP + H2O -> Deoxycytidine + phosphate  (cytosol)
   Genes: SAG0072_RS116810

9. Deoxycytidine Deaminase, EC 3.5.4.5
   Deoxycytidine + H2O + H+ -> Deoxyuridine + Ammonium  (cytosol)
   Genes: (SAG0072_RS111455 or WP_000526762.1) or SAG0072_RS115435

10. 5-Nucleotidase (CMP), EC 3.1.3.5, 3.1.3.91
   CMP + H2O -> Cytidine + phosphate  (cytosol)
   Genes: SAG0072_RS116810

11. Cytidine Deaminase, EC 3.5.4.5
   Cytidine + H2O + H+ -> Ammonium + Uridine  (cytosol)
   Genes: (SAG0072_RS111455 or WP_000526762.1) or SAG0072_RS115435

12. 5-Nucleotidase (dTMP), EC 3.1.3.35, 3.1.3.5, 3.1.3.89
   dTMP + H2O -> phosphate + Thymidine  (cytosol)
   Genes: SAG0072_RS116810

13. 5, 6-Dihydrouracil:NAD+ Oxidoreductase, EC 1.3.1.1
   5,6-dihydrouracil + NAD+ -> H+ + NADH + uracil  (cytosol)
   Genes: WP_000774716.1

14. 5, 6-Dihydrothymine:NAD+ Oxidoreductase, EC 1.3.1.1
   H+ + NADH + Thymine -> 5,6-dihydrothymine + NAD+  (cytosol)
   Genes: WP_000774716.1